One subsystem of Gut microbiome atlas model msp_0478, a genome-scale metabolic model of [Clostridium] phoceensis (metagenomic species pangenome msp_0478): 13 reactions.
The model file names no subsystems; reactions are grouped by the subsystem or pathway that their identifiers have in BiGG, VMH, KEGG or MetaCyc, so a group may be only a fragment of its pathway.

reaction | equation | compartment | EC | gene rule | PMID
ATP:glycerone phosphotransferase | ATP + Glycerone -> ADP + Glycerone-phosphate | cytosol | 2.7.1.29 | - | -
Glycerol:NAD+ oxidoreductase | NADH + H+ + D-Glyceraldehyde -> NAD + Glycerol | cytosol | 1.1.1.1, 1.1.1.2, 1.1.1.21, 1.1.1.72 | - | -
ATP:glycerol 3-phosphotransferase | ATP + Glycerol -> ADP + Glycerol-3-phosphate | cytosol | 2.7.1.30 | - | -
acyl-CoA:sn-glycerol-3-phosphate 1-O-acyltransferase | Glycerol-3-phosphate + Acyl-CoA -> CoA + 1-Acyl-sn-glycerol 3-phosphate | cytosol | 2.3.1.15 | - | -
1-acylglycerol-3-phosphate O-acyltransferase | 1-Acyl-sn-glycerol 3-phosphate + Acyl-CoA -> CoA + 1,2-diacyl-sn-glycerol 3-phosphate | cytosol | 2.3.1.51 | - | -
Glycerol:NADP+ oxidoreductase | NADPH + H+ + D-Glyceraldehyde -> NADP + Glycerol | cytosol | 1.1.1.1, 1.1.1.2, 1.1.1.21, 1.1.1.72 | - | -
D-Glyceraldehyde:NAD+ oxidoreductase | H2O + NAD + D-Glyceraldehyde -> NADH + 2 H+ + Glycerate | cytosol | 1.2.1.3 | - | -
Phosphatidylglycerol:membrane-derived-oligosaccharide-D-glucose | Phosphatidylglycerol + Diglucosyl-diacylglycerol <-> 1,2-Diacyl-sn-glycerol + Glycerophosphoglycoglycerolipid | cytosol | 2.7.8.20 | - | -
ATP:1,2-diacylglycerol 3-phosphotransferase | ATP + 1,2-Diacyl-sn-glycerol -> ADP + 1,2-diacyl-sn-glycerol 3-phosphate | cytosol | 2.7.1.107 | - | -
1,2-Diacyl-sn-glycerol acylhydrolase | H2O + 1,2-Diacyl-sn-glycerol -> Carboxylic acid + H+ + Glyceride | cytosol | 3.1.1.3, 3.1.1.79 | - | -
Glycerol-ester acylhydrolase | H2O + Glyceride -> Carboxylic acid + H+ + Glycerol | cytosol | 3.1.1.23, 3.1.1.79 | - | -
UDPglucose:1,2-diacylglycerol 3-D-glucosyltransferase | UDP-glucose + 1,2-Diacyl-sn-glycerol <-> UDP + Glcbeta1->3acyl2Gro | cytosol | 2.4.1.157 | - | -
Digalactosyl-diacylglycerol galactohydrolase | H2O + DGDG -> Galactose + MGDG | cytosol | 3.2.1.22 | - | -

Subsystem: Glycerolipid metabolism